AGORA2 Campylobacter jejuni subsp jejuni ICDCCJ07001: Glutamate metabolism
Organism: Campylobacter jejuni subsp jejuni ICDCCJ07001
7 reactions and 7 genes.

1. glutamate racemase, EC 5.1.1.3
   D-Glutamate ⇌ L-glutamate  (cytosol)
   Genes: 757425.3.1823.peg
   MetaNetX MNXR31606

2. L-Alanine Transaminase, EC 2.6.1.2
   2-Oxoglutarate + L-alanine ⇌ L-glutamate + Pyruvate  (cytosol)
   Rhea 19456; KEGG R00258; MetaNetX MNXR95698

3. Glutamine Synthetase, EC 6.3.1.2
   ATP + L-glutamate + Ammonium → ADP + L-glutamine + H+ + phosphate  (cytosol)
   Genes: 757425.3.745_18.peg
   Rhea 16172; KEGG R00253; MetaNetX MNXR100024

4. L-Glutamate:NADP+ oxidoreductase (transaminating), EC 1.4.1.13
   2 L-glutamate + NADP+ ⇌ 2-Oxoglutarate + L-glutamine + H+ + NADPH  (cytosol)
   Genes: ICDCCJ07001_RS00040 and ICDCCJ07001_RS00035
   MetaNetX MNXR31609

5. glutamate synthase (NADH2), EC 1.4.1.13
   2-Oxoglutarate + L-glutamine + H+ + NADH → 2 L-glutamate + NAD+  (cytosol)
   Genes: 757425.3.59_1.peg or 757425.3.60_2.peg
   MetaNetX MNXR31608

6. 1-pyrroline-5-carboxylate dehydrogenase, EC 1.5.1.12
   1-Pyrroline-5-carboxylate + 2 H2O + NAD+ → L-glutamate + H+ + NADH  (cytosol)
   Genes: ICDCCJ07001_RS07550
   MetaNetX MNXR69619

7. 1-pyrroline-5-carboxylate dehydrogenase, EC 1.5.1.12
   L-Glutamate 5-semialdehyde + H2O + NAD+ → L-glutamate + 2 H+ + NADH  (cytosol)
   Genes: ICDCCJ07001_RS07550
   MetaNetX MNXR32297